Naphthalene degradation in Lactiplantibacillus plantarum
Subsystem of Lactobacillus plantarum strain Nizo1837 (Tjmoutinho/Lactobacillus), a genome-scale metabolic model of Lactiplantibacillus plantarum. It holds 7 reactions and 6 genes.
The model file names no subsystems; reactions are grouped by the subsystem or pathway that their identifiers have in BiGG, VMH, KEGG or MetaCyc, so a group may be only a fragment of its pathway.

1. rxn04723, EC 1.2.1.-
   H2O + NAD + 3-Methylsalicylaldehyde <=> NADH + 2 H+ + 3-Methylsalicylate  (cytosol)
   Genes: 1590_._264_._peg_._1225

2. (2-naphthyl)methanol:NAD+ oxidoreductase, EC 1.1.1.1
   NAD + (2-Naphthyl)methanol <=> NADH + H+ + 2-Naphthaldehyde  (cytosol)
   Genes: 1590_._264_._peg_._1595 or 1590_._264_._peg_._2109 or 1590_._264_._peg_._2267 or 1590_._264_._peg_._408 or 1590_._264_._peg_._737

3. rxn04737, EC 1.2.1.-
   H2O + NAD + 2-Naphthaldehyde <=> NADH + 2 H+ + 2-Naphthoic acid  (cytosol)
   Genes: 1590_._264_._peg_._1225

4. salicylaldehyde:NAD+ oxidoreductase, EC 1.2.1.-, 1.2.1.65
   H2O + NAD + Salicylaldehyde <=> NADH + 2 H+ + SALC  (cytosol)
   Genes: 1590_._264_._peg_._1225

5. 1-hydroxymethylnaphthalene:NAD+ oxidoreductase, EC 1.1.1.1
   NAD + 1-Naphthalenemethanol <=> NADH + H+ + 1-Naphthaldehyde  (cytosol)
   Genes: 1590_._264_._peg_._1595 or 1590_._264_._peg_._2109 or 1590_._264_._peg_._2267 or 1590_._264_._peg_._408 or 1590_._264_._peg_._737

6. rxn04727, EC 1.2.1.-
   H2O + NAD + 1-Naphthaldehyde <=> NADH + 2 H+ + 1-Naphthoic acid  (cytosol)
   Genes: 1590_._264_._peg_._1225

7. rxn04744, EC 1.2.1.-
   H2O + NAD + 4-Hydroxymethylsalicylaldehyde <=> NADH + 2 H+ + 4-Hydroxymethylsalicylate  (cytosol)
   Genes: 1590_._264_._peg_._1225